Biosynthesis of various plant secondary metabolites - Neisseria meningitidis MC58 (serogroup B)
KEGG pathway nme00999
Organism: Neisseria meningitidis MC58 (serogroup B) (Prokaryotes > Bacteria > Betaproteobacteria > Neisseria)
Genes are placed on KEGG's reference pathway by orthology. The organism may not use every step.
Class: Metabolism > Biosynthesis of other secondary metabolites

## Reactions
  L-Methionine => S-Adenosyl-L-methionine. Orthophosphate + Diphosphate + S-Adenosyl-L-methionine <=> ATP + L-Methionine + H2O (R00177, EC 2.5.1.6). Catalysed by S-adenosylmethionine synthetase: metK (NMB1799).
  3-Dehydroshikimate => 3,5-Dehydroshikimate. 3-Dehydroshikimate + NADP+ <=> 3,5-Dehydroshikimate + NADPH + H+ (R12885, EC 1.1.1.25). Catalysed by shikimate dehydrogenase: aroE (NMB0358).
